One subsystem of EMBL GEMs Ruminococcus gnavus AGR2154, a genome-scale metabolic model of Ruminococcus gnavus AGR2154: 3 reactions and 6 genes.
The model file names no subsystems; reactions are grouped by the subsystem or pathway that their identifiers have in BiGG, VMH, KEGG or MetaCyc, so a group may be only a fragment of its pathway.

1. Methylglyoxal synthase, EC 4.2.3.3
   Dihydroxyacetone phosphate -> Methylglyoxal + Phosphate  (cytosol)
   Genes: WP_004842684.1 or WP_004842886.1 or WP_024854082.1 (can also be spontaneous)

2. Lactoylglutathione lyase, EC 4.4.1.5
   Reduced glutathione + Methylglyoxal -> (R)-S-Lactoylglutathione  (cytosol)
   Genes: WP_004843059.1 or WP_024854711.1

3. Hydroxyacylglutathione hydrolase, EC 3.1.2.6
   H2O + (R)-S-Lactoylglutathione -> Reduced glutathione + H+ + D-Lactate  (cytosol)
   Genes: WP_024854351.1

Subsystem: Methylglyoxal Metabolism